Achromobacter xylosoxidans PCF1_G1388 (cristalzucsd/Achromobacter_xylosoxidans): Cysteine Metabolism
Organism: Achromobacter xylosoxidans
13 reactions and 34 genes.
The model file names no subsystems; reactions are grouped by the subsystem or pathway that their identifiers have in BiGG, VMH, KEGG or MetaCyc, so a group may be only a fragment of its pathway.

1. Sulfate adenyltransferase (SADT2), EC 2.7.7.4
   ATP + H2O + Sulfate + GTP -> Phosphate + GDP + Diphosphate + Adenosine 5'-phosphosulfate  (cytoplasm)
   Genes: fig|222.277.peg.2482 and fig|222.277.peg.2481

2. Adenylyl-sulfate kinase (ADSK), EC 2.7.1.25
   ATP + Adenosine 5'-phosphosulfate -> H+ + ADP + 3'-Phosphoadenylyl sulfate  (cytoplasm)

3. Phosphoadenylyl-sulfate reductase (thioredoxin) (PAPSR), EC 1.8.4.8
   3'-Phosphoadenylyl sulfate + Reduced thioredoxin -> 2 H+ + Sulfite + Oxidized thioredoxin + Adenosine 3',5'-bisphosphate  (cytoplasm)
   Genes: (fig|222.277.peg.2483 and fig|222.277.peg.2032) or fig|222.277.peg.866

4. 3',5'-bisphosphate nucleotidase (BPNT), EC 3.1.3.7, 3.1.3.97
   Adenosine 3',5'-bisphosphate + H2O -> Phosphate + AMP  (cytoplasm)

5. Sulfite reductase (NADPH2) (SULR), EC 1.8.1.2
   5 H+ + Sulfite + 3 Nicotinamide adenine dinucleotide phosphate - reduced -> Hydrogen sulfide + 3 Nicotinamide adenine dinucleotide phosphate + 3 H2O  (cytoplasm)
   Genes: fig|222.277.peg.4460

6. Cysteine synthase (CYSS), EC 2.5.1.47, 2.5.1.65
   Hydrogen sulfide + O-Acetyl-L-serine -> Acetate + H+ + L-Cysteine  (cytoplasm)
   Genes: fig|222.277.peg.2501

7. Cysteine Desulfhydrase (CYSDS), EC 4.4.1.28, 4.4.1.8, 4.4.1.1
   L-Cysteine + H2O -> Ammonium + Hydrogen sulfide + Pyruvate  (cytoplasm)
   Genes: fig|222.277.peg.3861 or fig|222.277.peg.1281 or fig|222.277.peg.1197 or fig|222.277.peg.4028

8. Cysteine transaminase (CYSTA), EC 2.6.1.3, 2.6.1.1
   2-Oxoglutarate + L-Cysteine -> L-Glutamate + Mercaptopyruvate  (cytoplasm)
   Genes: fig|222.277.peg.3877 or fig|222.277.peg.3387 or fig|222.277.peg.2912 or fig|222.277.peg.1773 or fig|222.277.peg.1383 or fig|222.277.peg.1286 or fig|222.277.peg.1286 or fig|222.277.peg.753 or fig|222.277.peg.747 or fig|222.277.peg.330 or fig|222.277.peg.55 or fig|222.277.peg.5788 or fig|222.277.peg.5480 or fig|222.277.peg.5480 or fig|222.277.peg.4349 or fig|222.277.peg.4017

9. 3-mercaptopyruvate sulfurtransferase (MCPST), EC 2.8.1.2
   Hydrogen cyanide + Mercaptopyruvate -> Thiocyanate + H+ + Pyruvate  (cytoplasm)
   Genes: fig|222.277.peg.2421

10. Phosphoadenylyl-sulfate reductase (glutaredoxin) (PAPSR2), EC 1.8.4.8
   Glutaredoxin (reduced) + 3'-Phosphoadenylyl sulfate -> 2 H+ + Sulfite + Adenosine 3',5'-bisphosphate + Glutaredoxin (oxidized)  (cytoplasm)
   Genes: (fig|222.277.peg.2483 and fig|222.277.peg.4403) or (fig|222.277.peg.4449 and fig|222.277.peg.2483)

11. Serine O-acetyltransferase (SERAT), EC 2.3.1.30
   L-Serine + Acetyl-CoA <-> O-Acetyl-L-serine + Coenzyme A  (cytoplasm)
   Genes: fig|222.277.peg.5692

12. Alanyl aminopeptidase (cys-gly) (AMPTASECG), EC 3.4.11.2, 3.4.13.18, 3.4.11.23, 3.4.11.1, 3.4.13.-
   Cys Gly + H2O -> L-Cysteine + Glycine  (cytoplasm)
   Genes: fig|222.277.peg.2634 or fig|222.277.peg.2338 or fig|222.277.peg.1477 or fig|222.277.peg.648

13. D-cysteine desulfhydrase (CYSDDS), EC 4.4.1.15
   D-Cysteine + H2O -> Ammonium + Hydrogen sulfide + Pyruvate  (cytoplasm)
   Genes: fig|222.277.peg.2566